Pathway: Metabolic pathways - Rosa chinensis (China rose) (part 9 of 13)
KEGG pathway rcn01100
Organism: Rosa chinensis (China rose) (Eukaryotes > Plants > Eudicots > Rose family)
Genes are placed on KEGG's reference pathway by orthology. The organism may not use every step.

[Further reactions]
- (S)-3-Hydroxyisobutyrate <=> (S)-Methylmalonate semialdehyde. (S)-3-Hydroxyisobutyrate + NAD+ <=> (S)-Methylmalonate semialdehyde + NADH + H+ (R05066, EC 1.1.1.31). Catalysed by 3-hydroxyisobutyrate dehydrogenase: 112175157, 112179913, 112185982; 3-hydroxyisobutyrate/3-hydroxypropionate dehydrogenase: 112166404.
- (S)-Methylmalonate semialdehyde <=> Propanoyl-CoA. (S)-Methylmalonate semialdehyde + CoA + NAD+ <=> Propanoyl-CoA + CO2 + NADH + H+ (R00935, EC 1.2.1.27). Catalysed by malonate-semialdehyde dehydrogenase (acetylating) / methylmalonate-semialdehyde dehydrogenase: 112170514, 112172024, 112186885.
- (S)-Methylmalonate semialdehyde <=> Methylmalonate. (S)-Methylmalonate semialdehyde + NAD+ + H2O <=> Methylmalonate + NADH + H+ (R03869, EC 1.2.1.3). Catalysed by aldehyde dehydrogenase (NAD+): 112168869, 112173279, 112178817, 112187009, 112190240, 112197433, 112197938, 112199504; aldehyde dehydrogenase family 7 member A1: 112187805.
- 2-Methylpropanoyl-CoA <=> [Dihydrolipoyllysine-residue (2-methylpropanoyl)transferase] S-(2-methylpropanoyl)dihydrolipoyllysine. 2-Methylpropanoyl-CoA + Enzyme N6-(dihydrolipoyl)lysine <=> CoA + [Dihydrolipoyllysine-residue (2-methylpropanoyl)transferase] S-(2-methylpropanoyl)dihydrolipoyllysine (R02662, EC 2.3.1.168). Catalysed by 2-oxoisovalerate dehydrogenase E2 component (dihydrolipoyl transacylase): 112198463.
- (9Z,12Z,15Z)-Octadecatrienoic acid <=> Phosphatidylcholine. Phosphatidylcholine + H2O <=> 1-Acyl-sn-glycero-3-phosphocholine + (9Z,12Z,15Z)-Octadecatrienoic acid (R07859, EC 3.1.1.4). Catalysed by secretory phospholipase A2: 112196106; TAG lipase / steryl ester hydrolase / phospholipase A2 / LPA acyltransferase: 112186325.
- Phosphatidylcholine <=> Phosphatidate. Phosphatidylcholine + H2O <=> Phosphatidate + Choline (R01310, EC 3.1.4.4). Catalysed by phospholipase D1/2: 112169271, 112173883, 112177931, 112179292, 112179829, 112179830, 112185369, 112186971, 112187172, 112189772, 112192451, 112197817; phospholipase D3/4: 112174729.
- (9Z,12Z,15Z)-Octadecatrienoic acid <=> Phosphatidylcholine. Phosphatidylcholine + H2O <=> 2-Acyl-sn-glycero-3-phosphocholine + (9Z,12Z,15Z)-Octadecatrienoic acid (R07860, EC 3.1.1.32). Catalysed by phospholipase A1: 112171057; phospholipase A1: 112165245, 112191396.
- Phenylpyruvate <=> 2-Hydroxyphenylacetate. Phenylpyruvate + Oxygen <=> 2-Hydroxyphenylacetate + CO2 (R01372, EC 1.13.11.27). Catalysed by 4-hydroxyphenylpyruvate dioxygenase: 112186104, 121048780.
- Phenylpyruvate <=> 2-Hydroxy-3-phenylpropenoate (R01378, EC 5.3.2.1). Catalysed by phenylpyruvate tautomerase: 112191418, 112191523, 112197438.
- 2-Phenylacetamide <=> Phenylacetic acid. 2-Phenylacetamide + H2O <=> Phenylacetic acid + Ammonia (R02540, EC 3.5.1.4). Catalysed by amidase: 112169017, 112169018, 112173134, 112173655, 112173656, 112173657, 112192585, 112192845, 112193644.
- 3-Fumarylpyruvate <=> Fumarate + Pyruvate. 3-Fumarylpyruvate + H2O <=> Fumarate + Pyruvate (R01085, EC 3.7.1.5). Catalysed by acylpyruvate hydrolase: 112198080.
- L-Phenylalanine <=> Phenethylamine. L-Phenylalanine <=> Phenethylamine + CO2 (R00699, EC 4.1.1.28). Catalysed by aromatic-L-amino-acid/L-tryptophan decarboxylase: 112168244, 112168752, 112173098, 112181755, 112203105.
- L-Tyrosine + 3,4-Dihydroxy-L-phenylalanine <=> Dopaquinone. 3,4-Dihydroxy-L-phenylalanine + L-Tyrosine + Oxygen <=> Dopaquinone + 3,4-Dihydroxy-L-phenylalanine + H2O (R02078, EC 1.10.3.1). Catalysed by polyphenol oxidase: 112164787, 112165281, 112168392, 112173416, 112202851.
- 3-(4-Hydroxyphenyl)pyruvate <=> 2-Hydroxy-3-(4-hydroxyphenyl)propenoate (R03342, EC 5.3.2.1). Catalysed by phenylpyruvate tautomerase: 112191418, 112191523, 112197438.
- Mandelonitrile <=> Hydrogen cyanide. Mandelonitrile <=> Hydrogen cyanide + Benzaldehyde (R01767, EC 4.1.2.10). Catalysed by (R)-mandelonitrile lyase: 112189159, 112195896, 112199010, 112200405.
- Mandelonitrile <=> Prunasin. Prunasin + H2O <=> Mandelonitrile + D-Glucose (R02558, EC 3.2.1.21). Catalysed by beta-glucosidase: 112164736, 112164737, 112166087, 112166405, 112166830, 112166949, 112173114, 112176017, 112194274, 112198050, 112201629; beta-glucosidase: 112166431, 112169415, 112181944, 112193668, 112193669, 112202135, 112203947; beta-glucosidase: 112165017, 112176680, 112176681, 112176682, 112178838.
- Prunasin <=> Amygdalin. Prunasin + D-Glucose <=> Amygdalin + H2O (R02985, EC 3.2.1.21). Catalysed by beta-glucosidase: 112164736, 112164737, 112166087, 112166405, 112166830, 112166949, 112173114, 112176017, 112194274, 112198050, 112201629; beta-glucosidase: 112166431, 112169415, 112181944, 112193668, 112193669, 112202135, 112203947; beta-glucosidase: 112165017, 112176680, 112176681, 112176682, 112178838.
- Caffeate <=> Caffeoyl-CoA. ATP + Caffeate + CoA <=> AMP + Diphosphate + Caffeoyl-CoA (R01943, EC 6.2.1.12). Catalysed by 4-coumarate--CoA ligase: 112164785, 112165545, 112165546, 112176467, 112179583, 112185523, 112190236, 112196727, 112197500, 112199572.
- Caffeoyl-CoA <=> Eriodictyol chalcone. Caffeoyl-CoA + 3 Malonyl-CoA <=> Eriodictyol chalcone + 4 CoA + 3 CO2 (R07988, EC 2.3.1.74). Catalysed by chalcone synthase: 112175453, 112175464, 112175474, 112200102.
- Eriodictyol <=> Taxifolin. Eriodictyol + 2-Oxoglutarate + Oxygen <=> Taxifolin + Succinate + CO2 (R03640, EC 1.14.11.9). Catalysed by naringenin 3-dioxygenase: 112186620.
- Taxifolin <=> Quercetin. Taxifolin + 2-Oxoglutarate + Oxygen <=> Quercetin + Succinate + CO2 + H2O (R02160, EC 1.14.20.6). Catalysed by flavonol synthase: 112170431, 112173037.
- Quercetin <=> Isoquercitrin. Isoquercitrin + H2O <=> Quercetin + beta-D-Glucose (R13065, EC 3.2.1.21). Catalysed by beta-glucosidase: 112166431, 112169415, 112181944, 112193668, 112193669, 112202135, 112203947; beta-glucosidase: 112165017, 112176680, 112176681, 112176682, 112178838.
- Taxifolin <=> Dihydrokaempferol. Dihydrokaempferol + [Reduced NADPH---hemoprotein reductase] + Oxygen <=> Taxifolin + [Oxidized NADPH---hemoprotein reductase] + H2O (R03124, EC 1.14.14.82). Catalysed by flavonoid 3'-monooxygenase: 112178545.
- Dihydrokaempferol <=> cis-3,4-Leucopelargonidin. cis-3,4-Leucopelargonidin + 2-Oxoglutarate + Oxygen <=> Dihydrokaempferol + Succinate + CO2 + H2O (R06540, EC 1.14.20.4). Catalysed by anthocyanidin synthase: 112179310.
- Caffeate <=> Ferulate. S-Adenosyl-L-methionine + Caffeate <=> S-Adenosyl-L-homocysteine + Ferulate (R03366, EC 2.1.1.68). Catalysed by caffeic acid 3-O-methyltransferase / acetylserotonin O-methyltransferase / flavone 3'-O-methyltransferase: 112173018, 112174337, 112177138, 112177243, 112178673, 112184684, 112186762, 112187184, 112195792, 112199890.
- Ferulate <=> Feruloyl-CoA. ATP + Ferulate + CoA <=> AMP + Diphosphate + Feruloyl-CoA (R02194, EC 6.2.1.12). Catalysed by 4-coumarate--CoA ligase: 112164785, 112165545, 112165546, 112176467, 112179583, 112185523, 112190236, 112196727, 112197500, 112199572.
- 5-Hydroxyferuloyl-CoA <=> 5-Hydroxyconiferaldehyde. 5-Hydroxyferuloyl-CoA + NADPH + H+ <=> 5-Hydroxyconiferaldehyde + CoA + NADP+ (R06569, EC 1.2.1.44). Catalysed by cinnamoyl-CoA reductase: 112182362, 112182861, 112188461, 112192028, 112192030, 112192031, 112192060, 112192071, 112192079, 112192126, 112202668.
- 5-Hydroxyferuloyl-CoA <=> Sinapoyl-CoA. 5-Hydroxyferuloyl-CoA + S-Adenosyl-L-methionine <=> Sinapoyl-CoA + S-Adenosyl-L-homocysteine (R06578, EC 2.1.1.104). Catalysed by caffeoyl-CoA O-methyltransferase: 112174665, 112186354, 112186358, 112186378, 112186379, 112186380, 112186382, 112186383, 112190223, 112190432, 112194815, 112195834.
- Sinapoyl-CoA <=> Sinapoyl aldehyde. Sinapoyl aldehyde + CoA + NADP+ <=> Sinapoyl-CoA + NADPH + H+ (R02220, EC 1.2.1.44). Catalysed by cinnamoyl-CoA reductase: 112182362, 112182861, 112188461, 112192028, 112192030, 112192031, 112192060, 112192071, 112192079, 112192126, 112202668.
- Ferulate <=> 5-Hydroxyferulic acid. Ferulate + NADPH + H+ + Oxygen <=> 5-Hydroxyferulic acid + NADP+ + H2O (R07440, EC 1.14.13.-). Catalysed by ferulate-5-hydroxylase: 112173945, 112187580.
- 5-Hydroxyferulic acid <=> Sinapate. S-Adenosyl-L-methionine + 5-Hydroxyferulic acid <=> S-Adenosyl-L-homocysteine + Sinapate (R02379, EC 2.1.1.68). Catalysed by caffeic acid 3-O-methyltransferase / acetylserotonin O-methyltransferase / flavone 3'-O-methyltransferase: 112173018, 112174337, 112177138, 112177243, 112178673, 112184684, 112186762, 112187184, 112195792, 112199890.
- Sinapate <=> Sinapoyl-CoA. ATP + Sinapate + CoA <=> AMP + Diphosphate + Sinapoyl-CoA (R02221, EC 6.2.1.12). Catalysed by 4-coumarate--CoA ligase: 112164785, 112165545, 112165546, 112176467, 112179583, 112185523, 112190236, 112196727, 112197500, 112199572.
- 5-Hydroxyferulic acid <=> 5-Hydroxyferuloyl-CoA. 5-Hydroxyferulic acid + CoA + ATP <=> 5-Hydroxyferuloyl-CoA + AMP + Diphosphate (R06583, EC 6.2.1.12). Catalysed by 4-coumarate--CoA ligase: 112164785, 112165545, 112165546, 112176467, 112179583, 112185523, 112190236, 112196727, 112197500, 112199572.
- 4-Coumaryl alcohol <=> p-Hydroxyphenyl lignin (R04007, EC 1.11.1.7). Catalysed by peroxidase: 112165334, 112165335, 112165338, 112166093, 112166451, 112166548, 112166914, 112167284, 112167574, 112167743, 112168091, 112168167, 112168265, 112168325, 112168740, 112168825, 112171230, 112173341, 112174363, 112175381, 112176670, 112177699, 112177701, 112178102, 112179967, 112180295, 112180952, 112181937, 112182014, 112183791, 112183965, 112184739, 112187049, 112187396, 112188530, 112188612, 112188912, 112189005, 112189007, 112189050, 112189320, 112189557, 112189809, 112190963, 112191458, 112193458, 112193466, 112194885, 112195370, 112195883, 112197933, 112198244, 112198271, 112198281, 112198538, 112199495, 112199616, 112200193, 112200435, 112200519, 112200998, 112201169, 112201380, 112201427, 112201637, 112201872, 112201964, 112202174, 112202521, 112203268, 112203376, 121048768; peroxiredoxin 6: 112195921.
- 5-O-Caffeoylshikimic acid <=> Caffeate. 5-O-Caffeoylshikimic acid + H2O <=> Caffeate + Shikimate (R10701, EC 3.1.1.-). Catalysed by caffeoylshikimate esterase: 112165605, 112173581, 112182571, 112187345, 112187847, 112198135.
- Coniferyl alcohol <=> Guaiacyl lignin (R02596, EC 1.11.1.7). Catalysed by peroxidase: 112165334, 112165335, 112165338, 112166093, 112166451, 112166548, 112166914, 112167284, 112167574, 112167743, 112168091, 112168167, 112168265, 112168325, 112168740, 112168825, 112171230, 112173341, 112174363, 112175381, 112176670, 112177699, 112177701, 112178102, 112179967, 112180295, 112180952, 112181937, 112182014, 112183791, 112183965, 112184739, 112187049, 112187396, 112188530, 112188612, 112188912, 112189005, 112189007, 112189050, 112189320, 112189557, 112189809, 112190963, 112191458, 112193458, 112193466, 112194885, 112195370, 112195883, 112197933, 112198244, 112198271, 112198281, 112198538, 112199495, 112199616, 112200193, 112200435, 112200519, 112200998, 112201169, 112201380, 112201427, 112201637, 112201872, 112201964, 112202174, 112202521, 112203268, 112203376, 121048768; peroxiredoxin 6: 112195921.
- Sinapyl alcohol <=> Syringyl lignin (R03919, EC 1.11.1.7). Catalysed by peroxidase: 112165334, 112165335, 112165338, 112166093, 112166451, 112166548, 112166914, 112167284, 112167574, 112167743, 112168091, 112168167, 112168265, 112168325, 112168740, 112168825, 112171230, 112173341, 112174363, 112175381, 112176670, 112177699, 112177701, 112178102, 112179967, 112180295, 112180952, 112181937, 112182014, 112183791, 112183965, 112184739, 112187049, 112187396, 112188530, 112188612, 112188912, 112189005, 112189007, 112189050, 112189320, 112189557, 112189809, 112190963, 112191458, 112193458, 112193466, 112194885, 112195370, 112195883, 112197933, 112198244, 112198271, 112198281, 112198538, 112199495, 112199616, 112200193, 112200435, 112200519, 112200998, 112201169, 112201380, 112201427, 112201637, 112201872, 112201964, 112202174, 112202521, 112203268, 112203376, 121048768; peroxiredoxin 6: 112195921.
- 2,3-Bisphospho-D-glycerate <=> 2-Phospho-D-glycerate. 2,3-Bisphospho-D-glycerate + H2O <=> 2-Phospho-D-glycerate + Orthophosphate (R09532, EC 3.1.3.80). Catalysed by multiple inositol-polyphosphate phosphatase / 2,3-bisphosphoglycerate 3-phosphatase: 112179772.
- D-Fructose 6-phosphate <=> D-Fructose 1,6-bisphosphate. Diphosphate + D-Fructose 6-phosphate <=> Orthophosphate + D-Fructose 1,6-bisphosphate (R00764, EC 2.7.1.90). Catalysed by diphosphate-dependent phosphofructokinase: 112167006, 112179989, 112184988, 112200784.
- D-Ribulose 5-phosphate <=> D-Ribulose. ATP + D-Ribulose <=> ADP + D-Ribulose 5-phosphate (R01526, EC 2.7.1.47). Catalysed by D-ribulokinase: 112200369; D-ribulokinase: 112173219.
- GTP <=> GMP. GTP + H2O <=> GMP + Diphosphate (R00426, EC 3.6.1.9). Catalysed by ectonucleotide pyrophosphatase/phosphodiesterase family member 1/3: 112186752, 112187622.
- GMP <=> GDP. GDP + H2O <=> GMP + Orthophosphate (R00328, EC 3.6.1.5). Catalysed by apyrase: 112168464, 112197346; apyrase: 112192862.
- GDP <=> GTP. GTP + H2O <=> GDP + Orthophosphate (R00335, EC 3.6.1.5). Catalysed by apyrase: 112168464, 112197346; apyrase: 112192862.
- GTP <=> Guanosine 3'-diphosphate 5'-triphosphate. ATP + GTP <=> AMP + Guanosine 3'-diphosphate 5'-triphosphate (R00429, EC 2.7.6.5). Catalysed by GTP pyrophosphokinase: 112172304, 112183818, 112200631.
- Guanosine 3'-diphosphate 5'-triphosphate <=> Guanosine 3',5'-bis(diphosphate). Guanosine 3'-diphosphate 5'-triphosphate + H2O <=> Guanosine 3',5'-bis(diphosphate) + Orthophosphate (R03409, EC 3.6.1.11). Catalysed by exopolyphosphatase: 112166729.
- GDP <=> GTP. GTP + Pyruvate <=> GDP + Phosphoenolpyruvate (R00430, EC 2.7.1.40). Catalysed by pyruvate kinase: 112164868, 112164951, 112174039, 112176514, 112182414, 112191786, 112193127, 112197359, 112197442.
- GTP <=> 3',5'-Cyclic GMP. GTP <=> 3',5'-Cyclic GMP + Diphosphate (R00434, EC 4.6.1.2). Catalysed by phytosulfokine receptor 1: 112197183; leucine-rich repeat receptor-like protein kinase PEPR: 112190227; guanylate cyclase: 112170609.
- Guanine <=> GMP. GMP + Diphosphate <=> Guanine + 5-Phospho-alpha-D-ribose 1-diphosphate (R01229, EC 2.4.2.8). Catalysed by hypoxanthine phosphoribosyltransferase: 112172993.
- Guanosine <=> Xanthosine. Guanosine + H2O <=> Xanthosine + Ammonia (R02145, EC 3.5.4.15). Catalysed by guanosine deaminase: 112191684.
- Xanthine <=> Xanthosine 5'-phosphate. Xanthosine 5'-phosphate + Diphosphate <=> Xanthine + 5-Phospho-alpha-D-ribose 1-diphosphate (R02142, EC 2.4.2.8). Catalysed by hypoxanthine phosphoribosyltransferase: 112172993.
- Xanthosine 5'-phosphate <=> Xanthosine. Xanthosine 5'-phosphate + H2O <=> Xanthosine + Orthophosphate (R02719, EC 3.1.3.5). Catalysed by 5'/3'-nucleotidase: 112186984, 112190676, 112199924.
- 1,7-Dimethylxanthine <=> 1,7-Dimethyluric acid. 1,7-Dimethylxanthine + Oxygen + H2O <=> 1,7-Dimethyluric acid + Hydrogen peroxide (R07977, EC 1.17.3.2). Catalysed by xanthine dehydrogenase/oxidase: 112202499.
- dGTP <=> dGMP. dGTP + H2O <=> dGMP + Diphosphate (R01855, EC 3.6.1.-). Catalysed by XTP/dITP diphosphohydrolase: 112195906, 112203549.
- Deoxyguanosine <=> dGMP. dGMP + H2O <=> Deoxyguanosine + Orthophosphate (R01968, EC 3.1.3.5, 3.1.3.89). Catalysed by 5'/3'-nucleotidase: 112186984, 112190676, 112199924; 5'-deoxynucleotidase: 112197841, 112198195.
- Dihydrofolate <=> Folate. Dihydrofolate + NAD+ <=> Folate + NADH + H+ (R02235, EC 1.5.1.3). Catalysed by dihydrofolate reductase / thymidylate synthase: 112173264.
- Folate <=> Tetrahydrofolate. Tetrahydrofolate + 2 NAD+ <=> Folate + 2 NADH + 2 H+ (R00937, EC 1.5.1.3). Catalysed by dihydrofolate reductase / thymidylate synthase: 112173264.
- Tetrahydrofolate <=> 10-Formyltetrahydrofolate. 10-Formyltetrahydrofolate + H2O <=> Formate + Tetrahydrofolate (R00944, EC 3.5.1.10). Catalysed by formyltetrahydrofolate deformylase: 112175941.
- Folinic acid <=> 5,10-Methenyltetrahydrofolate. ATP + Folinic acid + H+ <=> ADP + Orthophosphate + 5,10-Methenyltetrahydrofolate (R02301, EC 6.3.3.2). Catalysed by 5-formyltetrahydrofolate cyclo-ligase: 112171255, 112180537, 112200112.
- Tetrahydrofolate <=> 10-Formyltetrahydrofolate. L-Methionyl-tRNA + 10-Formyltetrahydrofolate <=> Tetrahydrofolate + N-Formylmethionyl-tRNA (R03940, EC 2.1.2.9). Catalysed by methionyl-tRNA formyltransferase: 112191436, 112195367.
- Tetrahydrofolate <=> 5,10-Methenyltetrahydrofolate. 5'-Phosphoribosylglycinamide + 5,10-Methenyltetrahydrofolate + H2O <=> 5'-Phosphoribosyl-N-formylglycinamide + Tetrahydrofolate (R04326, EC 2.1.2.2). Catalysed by phosphoribosylglycinamide formyltransferase: 112179610.
- Folate <=> Tetrahydrofolate. Tetrahydrofolate + 2 NADP+ <=> Folate + 2 NADPH + 2 H+ (R00940, EC 1.5.1.3). Catalysed by dihydrofolate reductase / thymidylate synthase: 112173264.
- Dihydrofolate <=> Folate. Dihydrofolate + NADP+ <=> Folate + NADPH + H+ (R02236, EC 1.5.1.3). Catalysed by dihydrofolate reductase / thymidylate synthase: 112173264.
- Methanethiol <=> Hydrogen sulfide. Methanethiol + Oxygen + H2O <=> Hydrogen sulfide + Formaldehyde + Hydrogen peroxide (R01851, EC 1.8.3.4). Catalysed by methanethiol oxidase: 112197426.
- Thiosulfate <=> Sulfite. Thiosulfate + Cyanide ion <=> Sulfite + Thiocyanate (R01931, EC 2.8.1.1). Catalysed by thiosulfate/3-mercaptopyruvate sulfurtransferase: 112166362, 112166857.
- Sulfate <=> Adenylyl sulfate. ADP + Sulfate <=> Orthophosphate + Adenylyl sulfate (R00530, EC 2.7.7.5). Catalysed by sulfate adenylyltransferase (ADP) / adenylylsulfatase: 112179630.
- ADP <=> AMP. ADP + H2O <=> AMP + Orthophosphate (R00122, EC 3.6.1.5). Catalysed by apyrase: 112168464, 112197346; apyrase: 112192862.
- AMP <=> Adenosine. ATP + Adenosine <=> ADP + AMP (R00185, EC 2.7.1.20). Catalysed by adenosine kinase: 112189517, 112191819.
- AMP <=> Adenine. AMP + Diphosphate <=> Adenine + 5-Phospho-alpha-D-ribose 1-diphosphate (R00190, EC 2.4.2.7). Catalysed by adenine phosphoribosyltransferase: 112172840, 112173060, 112175853.
- ATP <=> AMP. ATP + H2O <=> AMP + Diphosphate (R00087, EC 3.6.1.9). Catalysed by ectonucleotide pyrophosphatase/phosphodiesterase family member 1/3: 112186752, 112187622.
- dATP <=> dADP. dATP + Pyruvate <=> dADP + Phosphoenolpyruvate (R01138, EC 2.7.1.40). Catalysed by pyruvate kinase: 112164868, 112164951, 112174039, 112176514, 112182414, 112191786, 112193127, 112197359, 112197442.
- dADP <=> dAMP. ATP + dAMP <=> ADP + dADP (R01547, EC 2.7.4.3). Catalysed by adenylate kinase: 112177099, 112178746, 112179761, 112182502, 112184884, 112187029, 112192620, 112202878; adenylate kinase: 112175226.
- dAMP <=> Deoxyadenosine. dAMP + H2O <=> Deoxyadenosine + Orthophosphate (R02088, EC 3.1.3.5, 3.1.3.89). Catalysed by 5'/3'-nucleotidase: 112186984, 112190676, 112199924; 5'-deoxynucleotidase: 112197841, 112198195.
- Sulfate <=> Adenylyl sulfate. Adenylyl sulfate + H2O <=> AMP + Sulfate (R00531, EC 3.6.2.1). Catalysed by sulfate adenylyltransferase (ADP) / adenylylsulfatase: 112179630.
- Sulfite <=> Sulfate. Sulfite + Oxygen + H2O <=> Sulfate + Hydrogen peroxide (R00533, EC 1.8.3.1). Catalysed by sulfite oxidase: 112190595, 112199580.
- S-Sulfanylglutathione <=> Sulfite. S-Sulfanylglutathione + Oxygen + H2O <=> Glutathione + Sulfite (R08678, EC 1.13.11.18). Catalysed by sulfur dioxygenase: 112190919.
- L-Methionine <=> Methanethiol. L-Methionine + H2O <=> Methanethiol + Ammonia + 2-Oxobutanoate (R00654, EC 4.4.1.11). Catalysed by methionine-gamma-lyase: 112176950.
- L-Methionine <=> 4-Methylthio-2-oxobutanoic acid. L-Methionine + Indolepyruvate <=> 4-Methylthio-2-oxobutanoic acid + L-Tryptophan (R12055, EC 2.6.1.-). Catalysed by aromatic aminotransferase: 112187238.
- Phytyl diphosphate <=> Geranylgeranyl diphosphate. Geranylgeranyl diphosphate + 3 H+ + 3 NADPH <=> Phytyl diphosphate + 3 NADP+ (R02063, EC 1.3.1.83). Catalysed by geranylgeranyl diphosphate/geranylgeranyl-bacteriochlorophyllide a reductase: 112179713, 112181866.
- 1-(5'-Phosphoribosyl)-5-amino-4-imidazolecarboxamide <=> 5-Amino-4-imidazolecarboxyamide. 1-(5'-Phosphoribosyl)-5-amino-4-imidazolecarboxamide + Diphosphate <=> 5-Amino-4-imidazolecarboxyamide + 5-Phospho-alpha-D-ribose 1-diphosphate (R04378, EC 2.4.2.7). Catalysed by adenine phosphoribosyltransferase: 112172840, 112173060, 112175853.
- IMP <=> Hypoxanthine. IMP + Diphosphate <=> Hypoxanthine + 5-Phospho-alpha-D-ribose 1-diphosphate (R01132, EC 2.4.2.8). Catalysed by hypoxanthine phosphoribosyltransferase: 112172993.
- Dimethylallyl diphosphate <=> tRNA containing 6-isopentenyladenosine. Dimethylallyl diphosphate + tRNA adenine <=> Diphosphate + tRNA containing 6-isopentenyladenosine (R01122, EC 2.5.1.75). Catalysed by tRNA dimethylallyltransferase: 112166912, 112168063, 112178862, 112181332, 112181335, 112194528.
- Dimethylallyl diphosphate <=> Isopentenyladenosine-5'-triphosphate. Dimethylallyl diphosphate + ATP <=> Isopentenyladenosine-5'-triphosphate + Diphosphate (R08051, EC 2.5.1.112). Catalysed by adenylate dimethylallyltransferase (cytokinin synthase): 112171809, 112172866, 112184661, 112197816, 112198339, 112202525.
- Isopentenyladenosine-5'-triphosphate <=> trans-Zeatin riboside triphosphate. Isopentenyladenosine-5'-triphosphate + [Reduced NADPH---hemoprotein reductase] + Oxygen <=> trans-Zeatin riboside triphosphate + [Oxidized NADPH---hemoprotein reductase] + H2O (R08053). Catalysed by cytokinin trans-hydroxylase: 112190401.
- 3-Methyl-2-oxobutanoic acid <=> [Dihydrolipoyllysine-residue (2-methylpropanoyl)transferase] S-(2-methylpropanoyl)dihydrolipoyllysine. 3-Methyl-2-oxobutanoic acid + Enzyme N6-(lipoyl)lysine <=> [Dihydrolipoyllysine-residue (2-methylpropanoyl)transferase] S-(2-methylpropanoyl)dihydrolipoyllysine + CO2 (R01701, EC 1.2.4.4). Catalysed by 2-oxoisovalerate dehydrogenase E1 component subunit alpha: 112189691, 112189692; 2-oxoisovalerate dehydrogenase E1 component subunit beta: 112203450.
- 2-Oxobutanoate <=> 2-(alpha-Hydroxypropyl)thiamine diphosphate. 2-Oxobutanoate + Thiamin diphosphate <=> 2-(alpha-Hydroxypropyl)thiamine diphosphate + CO2 (R10996, EC 1.2.4.4). Catalysed by 2-oxoisovalerate dehydrogenase E1 component subunit alpha: 112189691, 112189692; 2-oxoisovalerate dehydrogenase E1 component subunit beta: 112203450.
- 2-(alpha-Hydroxypropyl)thiamine diphosphate <=> Enzyme N6-(S-propyldihydrolipoyl)lysine. 2-(alpha-Hydroxypropyl)thiamine diphosphate + Enzyme N6-(lipoyl)lysine <=> Enzyme N6-(S-propyldihydrolipoyl)lysine + Thiamin diphosphate (R10997, EC 1.2.4.4). Catalysed by 2-oxoisovalerate dehydrogenase E1 component subunit alpha: 112189691, 112189692; 2-oxoisovalerate dehydrogenase E1 component subunit beta: 112203450.
- (S)-3-Methyl-2-oxopentanoic acid <=> [Dihydrolipoyllysine-residue (2-methylpropanoyl)transferase] S-(2-methylbutanoyl)dihydrolipoyllysine. (S)-3-Methyl-2-oxopentanoic acid + Enzyme N6-(lipoyl)lysine <=> [Dihydrolipoyllysine-residue (2-methylpropanoyl)transferase] S-(2-methylbutanoyl)dihydrolipoyllysine + CO2 (R04225, EC 1.2.4.4). Catalysed by 2-oxoisovalerate dehydrogenase E1 component subunit alpha: 112189691, 112189692; 2-oxoisovalerate dehydrogenase E1 component subunit beta: 112203450.
- (S)-2-Methylbutanoyl-CoA <=> [Dihydrolipoyllysine-residue (2-methylpropanoyl)transferase] S-(2-methylbutanoyl)dihydrolipoyllysine. (S)-2-Methylbutanoyl-CoA + Enzyme N6-(dihydrolipoyl)lysine <=> CoA + [Dihydrolipoyllysine-residue (2-methylpropanoyl)transferase] S-(2-methylbutanoyl)dihydrolipoyllysine (R03174, EC 2.3.1.168). Catalysed by 2-oxoisovalerate dehydrogenase E2 component (dihydrolipoyl transacylase): 112198463.
- alpha-D-Glucose <=> D-Fructose (R00878, EC 5.3.1.5). Catalysed by xylose isomerase: 112200815.
- D-Fructose <=> D-Fructose 6-phosphate. ATP + D-Fructose <=> ADP + D-Fructose 6-phosphate (R00760, EC 2.7.1.1, 2.7.1.4). Catalysed by hexokinase: 112174711, 112183884, 112185981, 112186816; fructokinase: 112165588, 112169168, 112173113, 112176757, 112179138, 112190079, 112194730, 112200066.
- D-Fructose 1-phosphate <=> Glycerone phosphate. D-Fructose 1-phosphate <=> Glycerone phosphate + D-Glyceraldehyde (R02568, EC 4.1.2.13). Catalysed by fructose-bisphosphate aldolase, class I: 112171994, 112195180, 112195181, 112198215, 112202072.
- alpha-D-Glucose <=> beta-D-Glucose (R01602, EC 5.1.3.3). Catalysed by aldose 1-epimerase: 112179028, 112180851, 112189021.
- beta-D-Glucose <=> beta-D-Glucose 6-phosphate. ATP + beta-D-Glucose <=> ADP + beta-D-Glucose 6-phosphate (R01600, EC 2.7.1.1). Catalysed by hexokinase: 112174711, 112183884, 112185981, 112186816.
- CTP <=> CMP. CTP + H2O <=> CMP + Diphosphate (R00515, EC 3.6.1.9). Catalysed by ectonucleotide pyrophosphatase/phosphodiesterase family member 1/3: 112186752, 112187622.
- CMP <=> Cytidine. CMP + H2O <=> Cytidine + Orthophosphate (R00511, EC 3.1.3.5, 3.1.3.91). Catalysed by 5'/3'-nucleotidase: 112186984, 112190676, 112199924; 7-methylguanosine nucleotidase: 112183405.
- Cytidine <=> Uridine. Cytidine + H2O <=> Uridine + Ammonia (R01878, EC 3.5.4.5). Catalysed by cytidine deaminase: 112187267.
- Uridine <=> Uracil. Uridine + H2O <=> Uracil + D-Ribose (R01080, EC 3.2.2.3). Catalysed by uridine nucleosidase: 112186342, 112192904.
- Malonate <=> Malonyl-CoA. ATP + Malonate + CoA <=> AMP + Diphosphate + Malonyl-CoA (R12300, EC 6.2.1.76, 6.2.1.-). Catalysed by malonyl-CoA/methylmalonyl-CoA synthetase: 112187693.
- Uracil <=> Pseudouridine 5'-phosphate. Uracil + D-Ribose 5-phosphate <=> Pseudouridine 5'-phosphate + H2O (R01055, EC 4.2.1.70). Catalysed by pseudouridylate synthase: 112168119.
- CMP <=> Cytidine. ATP + Cytidine <=> ADP + CMP (R00513, EC 2.7.1.48). Catalysed by uridine kinase: 112176149, 112187193, 112187485, 112189792, 112201143, 112202070.
- CMP <=> Cytidine. UTP + Cytidine <=> UDP + CMP (R00516). Catalysed by uridine kinase: 112176149, 112187193, 112187485, 112189792, 112201143, 112202070.
- CMP <=> Cytidine. GTP + Cytidine <=> GDP + CMP (R00517, EC 2.7.1.48). Catalysed by uridine kinase: 112176149, 112187193, 112187485, 112189792, 112201143, 112202070.
- CMP <=> Cytidine. dATP + Cytidine <=> dADP + CMP (R01548). Catalysed by uridine kinase: 112176149, 112187193, 112187485, 112189792, 112201143, 112202070.
- CMP <=> Cytidine. dGTP + Cytidine <=> dGDP + CMP (R02091). Catalysed by uridine kinase: 112176149, 112187193, 112187485, 112189792, 112201143, 112202070.
- CMP <=> Cytidine. dCTP + Cytidine <=> dCDP + CMP (R02371). Catalysed by uridine kinase: 112176149, 112187193, 112187485, 112189792, 112201143, 112202070.
- CMP <=> Cytidine. dUTP + Cytidine <=> dUDP + CMP (R02372). Catalysed by uridine kinase: 112176149, 112187193, 112187485, 112189792, 112201143, 112202070.
- CTP <=> CDP. CTP + H2O <=> CDP + Orthophosphate (R00569, EC 3.6.1.5). Catalysed by apyrase: 112168464, 112197346; apyrase: 112192862.
- CDP <=> CMP. ATP + CMP <=> ADP + CDP (R00512, EC 2.7.4.14). Catalysed by UMP-CMP kinase: 112174058, 112176633, 112193204.
- CDP <=> CMP. CDP + H2O <=> CMP + Orthophosphate (R00514, EC 3.6.1.5). Catalysed by apyrase: 112168464, 112197346; apyrase: 112192862.
- dCTP <=> dCMP. dCTP + H2O <=> dCMP + Diphosphate (R01668, EC 3.6.1.12). Catalysed by dCTP diphosphatase: 112174699, 112179412, 112198410, 112200318.
- UTP <=> UDP. UTP + H2O <=> UDP + Orthophosphate (R00159, EC 3.6.1.5). Catalysed by apyrase: 112168464, 112197346; apyrase: 112192862.
- dUDP <=> dUMP. ATP + dUMP <=> ADP + dUDP (R02098, EC 2.7.4.9). Catalysed by dTMP kinase: 112184044.
- dUMP <=> dCMP. dCMP + H2O <=> dUMP + Ammonia (R01663, EC 3.5.4.12). Catalysed by dCMP deaminase: 112179906.
- Cadaverine <=> 5-Aminopentanal. Cadaverine + H2O + Oxygen <=> 5-Aminopentanal + Ammonia + Hydrogen peroxide (R06740, EC 1.4.3.21). Catalysed by primary-amine oxidase: 112175386, 112175387, 112178568, 112197391, 112198176, 112200056, 112200094.
- L-Pipecolate <=> Delta1-Piperideine-2-carboxylate. L-Pipecolate + NAD+ <=> Delta1-Piperideine-2-carboxylate + NADH + H+ (R02201, EC 1.5.1.1). Catalysed by 1-piperideine-2-carboxylate/1-pyrroline-2-carboxylate reductase [NAD(P)H]: 112181861.
- (S)-2,3,4,5-Tetrahydropyridine-2-carboxylate <=> L-Pipecolate. L-Pipecolate + Oxygen <=> (S)-2,3,4,5-Tetrahydropyridine-2-carboxylate + Hydrogen peroxide (R02204, EC 1.5.3.7). Catalysed by sarcosine oxidase / L-pipecolate oxidase: 112169780.
- L-Serine <=> D-Serine (R00589, EC 5.1.1.18). Catalysed by serine racemase: 112175491.
- L-Serine <=> 5,10-Methylenetetrahydromethanopterin. L-Serine + 5,6,7,8-Tetrahydromethanopterin <=> 5,10-Methylenetetrahydromethanopterin + Glycine + H2O (R09099, EC 2.1.2.1). Catalysed by glycine hydroxymethyltransferase: 112176912, 112178922, 112179503, 112180751, 112190380, 112196187.
